Butanoate metabolism in Bacteroides dorei DSM 17855
Subsystem of AGORA 1.03 Bacteroides dorei DSM 17855, a genome-scale metabolic model of Bacteroides dorei DSM 17855. It holds 3 reactions and 5 genes.

- (R)-Acetoin + CoA + NAD+ <=> acetaldehyde + Acetyl-CoA + H+ + NADH in the cytosol. acetoin dehydrogenase complex, encoded by 483217.6.peg.3251 and 483217.6.peg.3253 and 483217.6.peg.3255.
- ATP + butyrate <=> ADP + Butanoyl phosphate in the cytosol. Butyrate kinase, reversible (EC 2.7.2.7), encoded by 483217.6.peg.1591.
- Butanoyl-CoA + phosphate <=> Butanoyl phosphate + CoA in the cytosol. Phosphate butyryltransferase (EC 2.3.1.19), encoded by 483217.6.peg.1590.

Genes: 483217.6.peg.3251, 483217.6.peg.3253, 483217.6.peg.3255, 483217.6.peg.1591, 483217.6.peg.1590